Transport in an organism or community that the file does not name (part 2 of 2)
Subsystem of SRR9220650.asm1 (Gibbons-Lab/2021_microbiome_course_data), a genome-scale metabolic model of an organism or community that the file does not name. It holds 224 reactions and 254 genes.
The model file names no subsystems; reactions are grouped by the subsystem or pathway that their identifiers have in BiGG, VMH, KEGG or MetaCyc, so a group may be only a fragment of its pathway.

114. L-leucine transport in via sodium symport (LEUt4rpp)
   L-Leucine [periplasm] + Sodium [periplasm] <-> L-Leucine [cytosol] + Sodium [cytosol]
   Genes: k141_105_102

115. L leucine reversible transport via proton symport (LEUt2r)
   H+ [extracellular space] + L-Leucine [extracellular space] -> H+ [cytosol] + L-Leucine [cytosol]
   Genes: k141_105_102

116. Lipoate transport via proton symport (LIPOPBt)
   H+ [extracellular space] + Lipoate [extracellular space] -> H+ [cytosol] + Lipoate [cytosol]
   Genes: k141_146_66

117. Laminoribiose transport via ABC-transporter (LMN2abc)
   ATP [cytosol] + H2O [cytosol] + Laminaribiose [extracellular space] -> ADP [cytosol] + H+ [cytosol] + Laminaribiose [cytosol] + Phosphate [cytosol]
   Genes: (k141_77_483 and k141_77_612) or (k141_152_115 and k141_152_116 and k141_152_117)

118. Tripeptide transport (LYSGLUGLYtr)
   ATP [cytosol] + H2O [cytosol] + Lysine-glutamine-glycine tripeptide [extracellular space] -> ADP [cytosol] + H+ [cytosol] + Lysine-glutamine-glycine tripeptide [cytosol] + Phosphate [cytosol]
   Genes: k141_142_95

119. L lysine transport out via proton antiport reversible (LYSt3r)
   H+ [extracellular space] + L-Lysine [cytosol] -> H+ [cytosol] + L-Lysine [extracellular space]
   Genes: k141_107_44 or k141_113_50

120. MALTHPabc
   ATP [cytosol] + H2O [cytosol] + Maltoheptaose [extracellular space] -> ADP [cytosol] + H+ [cytosol] + Maltoheptaose [cytosol] + Phosphate [cytosol]
   Genes: k141_77_624 and k141_77_630

121. Maltohexaose transport via ABC system (MALTHXabc)
   ATP [cytosol] + H2O [cytosol] + Maltohexaose [extracellular space] -> ADP [cytosol] + H+ [cytosol] + Maltohexaose [cytosol] + Phosphate [cytosol]
   Genes: k141_152_116 and k141_152_117 and k141_77_630

122. Maltotriose transport via ABC system (MALTTRabc), EC 3.6.3
   ATP [cytosol] + H2O [cytosol] + Maltotriose [extracellular space] -> ADP [cytosol] + H+ [cytosol] + Maltotriose [cytosol] + Phosphate [cytosol]
   Genes: (k141_152_115 and k141_152_117) or (k141_152_115 and k141_152_116 and k141_152_117) or (k141_152_116 and k141_152_117 and k141_77_630)

123. Maltose transport via ABC system (MALTabc), EC 3.6.3.19
   ATP [cytosol] + H2O [cytosol] + Maltose [extracellular space] -> ADP [cytosol] + H+ [cytosol] + Maltose [cytosol] + Phosphate [cytosol]
   Genes: k141_152_117 or k141_77_624 or k141_77_630 or (k141_152_115 and k141_152_117) or (k141_152_116 and k141_152_117) or (k141_152_116 and k141_64_79) or (k141_77_624 and k141_77_630) or (k141_152_115 and k141_152_116 and k141_152_117) or (k141_152_117 and k141_64_78 and k141_64_80)

124. Maltose transport via PEP:Pyr PTS (MALTpts)
   Maltose [extracellular space] + Phosphoenolpyruvate [cytosol] -> Maltose 6'-phosphate [cytosol] + Pyruvate [cytosol]
   Genes: k141_79_168 or (k141_113_135 and k141_79_169) or (k141_107_37 and k141_111_34 and k141_79_168)

125. L malate reversible transport via proton symport (MALt2r)
   H+ [extracellular space] + L-Malate [extracellular space] -> H+ [cytosol] + L-Malate [cytosol]
   Genes: k141_137_114 or k141_28_194 or k141_37_12 or k141_48_233

126. Namalate symporter (MALt4)
   L-Malate [extracellular space] + Sodium [extracellular space] -> L-Malate [cytosol] + Sodium [cytosol]
   Genes: k141_28_194

127. Na+/malate symporter (MALt5)
   L-Malate [extracellular space] + Sodium [extracellular space] -> L-Malate [periplasm] + Sodium [periplasm]
   Genes: k141_48_233

128. D-mannose transport via PEP:Pyr PTS (MANpts)
   D-Mannose [extracellular space] + Phosphoenolpyruvate [cytosol] -> D-Mannose 6-phosphate [cytosol] + Pyruvate [cytosol]
   Genes: k141_28_130 or (k141_141_67 and k141_79_168) or (k141_142_312 and k141_79_168) or (k141_142_313 and k141_79_168) or (k141_142_314 and k141_28_132) or (k141_142_314 and k141_79_168) or (k141_46_20 and k141_46_21) or (k141_107_37 and k141_141_67 and k141_79_168) or (k141_142_314 and k141_152_130 and k141_28_133) or (k141_142_314 and k141_152_131 and k141_28_132) or (k141_28_66 and k141_46_20 and k141_46_21) or (k141_142_312 and k141_142_314 and k141_152_131 and k141_28_132)

129. Melibiose transport via ABC system (import) (MELIBabc)
   ATP [cytosol] + H2O [cytosol] + Melibiose [extracellular space] -> ADP [cytosol] + H+ [cytosol] + Melibiose [cytosol] + Phosphate [cytosol]
   Genes: k141_152_115 and k141_152_116 and k141_152_117

130. D-methionine transport via ABC system (METDabc)
   ATP [cytosol] + H2O [cytosol] + D-Methionine [extracellular space] -> ADP [cytosol] + H+ [cytosol] + D-Methionine [cytosol] + Phosphate [cytosol]
   Genes: (k141_146_289 and k141_146_290) or (k141_146_288 and k141_146_289 and k141_146_290) or (k141_146_289 and k141_146_290 and k141_18_128) or (k141_79_72 and k141_94_109 and k141_94_110)

131. L-Methionine S-oxide transport via ABC system (METSOX1abc)
   ATP [cytosol] + H2O [cytosol] + L-Methionine Sulfoxide [extracellular space] -> ADP [cytosol] + H+ [cytosol] + L-Methionine Sulfoxide [cytosol] + Phosphate [cytosol]
   Genes: k141_146_289 or (k141_146_288 and k141_146_289)

132. L-Methionine R-oxide transport via ABC system (METSOX2abc)
   ATP [cytosol] + H2O [cytosol] + L-methionine-R-sulfoxide [extracellular space] -> ADP [cytosol] + H+ [cytosol] + L-methionine-R-sulfoxide [cytosol] + Phosphate [cytosol]
   Genes: k141_146_289 or (k141_146_288 and k141_146_289)

133. L methionine R oxide transport via ABC system (METSRabc)
   ATP [cytosol] + H2O [cytosol] + L methionine R oxide [extracellular space] -> ADP [cytosol] + H+ [cytosol] + L methionine R oxide [cytosol] + Phosphate [cytosol]
   Genes: (k141_146_288 and k141_146_289 and k141_146_290) or (k141_79_72 and k141_94_109 and k141_94_110)

134. L methionine S oxide transport via ABC system (METSabc)
   ATP [cytosol] + H2O [cytosol] + L Methionine S oxide [extracellular space] -> ADP [cytosol] + H+ [cytosol] + L Methionine S oxide [cytosol] + Phosphate [cytosol]
   Genes: (k141_146_288 and k141_146_289 and k141_146_290) or (k141_79_72 and k141_94_109 and k141_94_110)

135. L-methionine transport via ABC system (METabc)
   ATP [cytosol] + H2O [cytosol] + L-Methionine [extracellular space] -> ADP [cytosol] + H+ [cytosol] + L-Methionine [cytosol] + Phosphate [cytosol]
   Genes: k141_146_289 or k141_48_272 or k141_77_129 or k141_94_109 or k141_94_110 or (k141_146_288 and k141_146_289) or (k141_146_289 and k141_146_290) or (k141_146_288 and k141_146_289 and k141_146_290) or (k141_146_289 and k141_146_290 and k141_18_128) or (k141_79_72 and k141_94_109 and k141_94_110)

136. Mannitol transport via PEP:Pyr PTS (MNLpts)
   D-Mannitol [extracellular space] + Phosphoenolpyruvate [cytosol] -> D-Mannitol 1-phosphate [cytosol] + Pyruvate [cytosol]
   Genes: (k141_141_65 and k141_18_57) or (k141_18_57 and k141_79_168) or (k141_141_65 and k141_18_122 and k141_18_57 and k141_79_168)

137. Methanesulfonate transport via ABC system (MSO3abc)
   ATP [cytosol] + H2O [cytosol] + Methanesulfonate [extracellular space] -> ADP [cytosol] + H+ [cytosol] + Methanesulfonate [cytosol] + Phosphate [cytosol]
   Genes: k141_105_133 and k141_77_121

138. NADH: quinone oxidoreductas, NQR-type (NADHNQR)
   4 H+ [cytosol] + Sodium [cytosol] + NADH [cytosol] + Ubiquinone-8 [cytosol] -> 3 H+ [periplasm] + Sodium [periplasm] + NAD+ [cytosol] + Ubiquinol-8 [cytosol]
   Genes: k141_142_93

139. Sodium proton antiporter (H:NA is 2) (NAt3_2)
   2 H+ [extracellular space] + Sodium [cytosol] -> 2 H+ [cytosol] + Sodium [extracellular space]
   Genes: k141_64_171 or k141_79_43

140. Nitrate transport in via proton symport (NO3t2)
   H+ [extracellular space] + Nitrate [extracellular space] -> H+ [cytosol] + Nitrate [cytosol]
   Genes: k141_77_459

141. Octadecanoate transport via proton symport (OCDCAt2pp)
   H+ [periplasm] + Octadecanoate (n-C18:0) [periplasm] -> H+ [cytosol] + Octadecanoate (n-C18:0) [cytosol]
   Genes: k141_79_109

142. Octadecenoate transport via proton symport (OCDCEAt2pp)
   H+ [periplasm] + Octadecenoate (n-C18:1) [periplasm] -> H+ [cytosol] + Octadecenoate (n-C18:1) [cytosol]
   Genes: k141_79_109

143. L phenylalanine reversible transport via proton symport (PHEt2r)
   H+ [extracellular space] + L-Phenylalanine [extracellular space] -> H+ [cytosol] + L-Phenylalanine [cytosol]
   Genes: k141_137_39 or k141_146_194

144. PIMEtr
   Pimelate [extracellular space] -> Pimelate [cytosol]

145. Phosphate transport via ABC system (PIabc), EC 3.6.3.27
   ATP [cytosol] + H2O [cytosol] + Phosphate [extracellular space] -> ADP [cytosol] + H+ [cytosol] + 2 Phosphate [cytosol]
   Genes: k141_143_55 or k141_18_190 or k141_18_191 or k141_18_192 or k141_64_99 or (k141_18_190 and k141_18_191) or (k141_18_190 and k141_18_192) or (k141_18_190 and k141_48_273) or (k141_18_190 and k141_64_99) or (k141_18_190 and k141_18_191 and k141_18_192) or (k141_18_190 and k141_18_192 and k141_64_99)

146. Diphosphate transport in via ABC system (PPIabc)
   ATP [cytosol] + H2O [cytosol] + Diphosphate [extracellular space] -> ADP [cytosol] + H+ [cytosol] + Phosphate [cytosol] + Diphosphate [cytosol]
   Genes: k141_18_190 and k141_64_99

147. Diphosphate transporter, (PPItex)
   H+ [extracellular space] + Diphosphate [extracellular space] -> H+ [cytosol] + Diphosphate [cytosol]
   Genes: k141_143_55

148. Tripeptide Opp3 transport (PROHISGLUtr)
   ATP [cytosol] + H2O [cytosol] + Proline-histidine-glutamine tripeptide [extracellular space] -> ADP [cytosol] + H+ [cytosol] + Phosphate [cytosol] + Proline-histidine-glutamine tripeptide [cytosol]
   Genes: k141_48_291 and k141_77_483 and k141_77_484 and k141_77_485 and k141_77_486

149. L-proline transport via ABC system (PROabc)
   ATP [cytosol] + H2O [cytosol] + L-Proline [extracellular space] -> ADP [cytosol] + H+ [cytosol] + Phosphate [cytosol] + L-Proline [cytosol]
   Genes: k141_48_272 or k141_77_129 or k141_94_109 or k141_94_110 or (k141_105_10 and k141_141_104) or (k141_113_296 and k141_113_297) or (k141_113_296 and k141_141_103) or (k141_141_103 and k141_141_104)

150. Putrescine transport via ABC system (PTRCabc), EC 3.6.3.31
   ATP [cytosol] + H2O [cytosol] + Putrescine [extracellular space] -> ADP [cytosol] + H+ [cytosol] + Phosphate [cytosol] + Putrescine [cytosol]
   Genes: k141_48_317 or k141_77_288 or k141_77_695 or (k141_77_285 and k141_77_286 and k141_77_288) or (k141_48_316 and k141_77_286 and k141_77_287 and k141_77_288) or (k141_48_317 and k141_48_318 and k141_48_319 and k141_77_285) or (k141_48_318 and k141_77_285 and k141_77_286 and k141_77_288)

151. Agmatine/putrescine antiporter (periplasm) (AGMPTRCtpp)
   Agmatine [periplasm] + Putrescine [cytosol] <-> Agmatine [cytosol] + Putrescine [periplasm]
   Genes: k141_48_41

152. Riboflavin transport in via proton symport (RIBFLVt2)
   H+ [extracellular space] + Riboflavin C17H20N4O6 [extracellular space] -> H+ [cytosol] + Riboflavin C17H20N4O6 [cytosol]
   Genes: k141_113_42

153. L-rhamnose transport (ATP-dependent) (RMNabc)
   ATP [cytosol] + H2O [cytosol] + L-Rhamnose [extracellular space] -> ADP [cytosol] + H+ [cytosol] + Phosphate [cytosol] + L-Rhamnose [cytosol]
   Genes: k141_18_2 and k141_18_3 and k141_77_485

154. Salicin transport via PEP:Pyr PTS (SALCpts)
   Phosphoenolpyruvate [cytosol] + Salicin [extracellular space] -> Pyruvate [cytosol] + Salicin 6-phosphate [cytosol]
   Genes: k141_79_168 or (k141_18_187 and k141_79_168)

155. Tripeptide transport (SERGLUGLNtr)
   ATP [cytosol] + H2O [cytosol] + Serine-glutamine-glycine tripeptide [extracellular space] -> ADP [cytosol] + H+ [cytosol] + Phosphate [cytosol] + Serine-glutamine-glycine tripeptide [cytosol]
   Genes: k141_142_95 or (k141_48_291 and k141_77_483 and k141_77_484 and k141_77_485 and k141_77_486)

156. L-serine transport via ABC system (periplasm) (SERabcpp)
   ATP [cytosol] + H2O [cytosol] + L-Serine [periplasm] -> ADP [cytosol] + H+ [cytosol] + Phosphate [cytosol] + L-Serine [cytosol]
   Genes: k141_64_74 and k141_64_75 and k141_64_76

157. L serine reversible transport via proton symport (SERt2r)
   H+ [extracellular space] + L-Serine [extracellular space] -> H+ [cytosol] + L-Serine [cytosol]
   Genes: k141_107_71 or k141_113_180 or k141_137_39 or k141_141_77

158. SKMt2
   H+ [extracellular space] + Shikimate [extracellular space] -> H+ [cytosol] + Shikimate [cytosol]
   Genes: k141_37_7

159. Siderophore Mediated Iron Acquisition: Staphyloferrin A transport via ABC (SMIA1abc)
   ATP [cytosol] + H2O [cytosol] + Iron bound extracellular staphyloferrin B [extracellular space] -> ADP [cytosol] + Fe2+ [cytosol] + H+ [cytosol] + Phosphate [cytosol] + Staphyloferrin B [cytosol]
   Genes: k141_28_232 and k141_48_65 and k141_48_67

160. STFRNBt
   Staphyloferrin B [cytosol] -> Staphyloferrin B [extracellular space]

161. Siderophore Mediated Iron Acquisition: Staphyloferrin B transport via ABC (SMIA2abc)
   ATP [cytosol] + H2O [cytosol] + Iron bound extracellular staphyloferrin A [extracellular space] -> ADP [cytosol] + Fe2+ [cytosol] + H+ [cytosol] + Phosphate [cytosol] + Staphyloferrin A [cytosol]
   Genes: k141_184_10 and k141_184_11 and k141_184_12 and k141_48_65

162. Siderophore Mediated Iron Acquisition: Staphyloferrin A export (SMIA1Eabc)
   ATP [cytosol] + H2O [cytosol] + Staphyloferrin A [cytosol] -> ADP [cytosol] + H+ [cytosol] + Phosphate [cytosol] + Staphyloferrin A [extracellular space]
   Genes: k141_28_232 and k141_48_65 and k141_48_67

163. Sulfate transport in via proton symport (SO4t2)
   H+ [extracellular space] + Sulfate [extracellular space] -> H+ [cytosol] + Sulfate [cytosol]
   Genes: k141_77_440

164. Spermidine transport via ABC system (SPMDabc), EC 3.6.3.31
   ATP [cytosol] + H2O [cytosol] + Spermidine [extracellular space] -> ADP [cytosol] + H+ [cytosol] + Phosphate [cytosol] + Spermidine [cytosol]
   Genes: k141_77_286 or k141_77_288 or (k141_77_285 and k141_77_286 and k141_77_288) or (k141_48_316 and k141_77_286 and k141_77_287 and k141_77_288) or (k141_48_317 and k141_48_318 and k141_48_319 and k141_77_285) or (k141_48_318 and k141_77_285 and k141_77_286 and k141_77_288)

165. Sucrose ABC transporter (periplasm) (SUCRabcpp_syn)
   ATP [cytosol] + H2O [cytosol] + Sucrose [periplasm] -> ADP [cytosol] + H+ [cytosol] + Phosphate [cytosol] + Sucrose [cytosol]
   Genes: k141_152_116 and k141_77_630

166. Sucrose transport via PEP:Pyr PTS (SUCpts)
   Phosphoenolpyruvate [cytosol] + Sucrose [extracellular space] -> Pyruvate [cytosol] + Sucrose 6-phosphate [cytosol]
   Genes: k141_18_187 or k141_79_168 or (k141_113_202 and k141_79_168) or (k141_18_187 and k141_79_168)

167. Sulfoacetate transport via ABC system (SULAabc)
   ATP [cytosol] + H2O [cytosol] + Sulfoacetate [extracellular space] -> ADP [cytosol] + H+ [cytosol] + Phosphate [cytosol] + Sulfoacetate [cytosol]
   Genes: k141_105_133 and k141_77_121

168. Sulfate transport via ABC system (SULabc), EC 3.6.3.25
   ATP [cytosol] + H2O [cytosol] + Sulfate [extracellular space] -> ADP [cytosol] + H+ [cytosol] + Phosphate [cytosol] + Sulfate [cytosol]
   Genes: k141_79_173 or (k141_146_152 and k141_48_227) or (k141_146_152 and k141_79_174) or (k141_48_227 and k141_48_228) or (k141_48_228 and k141_79_174) or (k141_46_54 and k141_79_173 and k141_79_174 and k141_79_175)

169. Sulfur diffusion (St)
   Sulfur [extracellular space] <-> Sulfur [cytosol]
   Genes: none (spontaneous)

170. Taurine transport via ABC system (TAURabc), EC 3.6.3.36
   ATP [cytosol] + H2O [cytosol] + Taurine [extracellular space] -> ADP [cytosol] + H+ [cytosol] + Phosphate [cytosol] + Taurine [cytosol]
   Genes: k141_105_132 or k141_105_133 or k141_105_134 or (k141_105_133 and k141_77_121) or (k141_77_120 and k141_77_121 and k141_77_123)

171. Thymidine transport in via proton symport (THMDt2)
   H+ [extracellular space] + Thymidine [extracellular space] -> H+ [cytosol] + Thymidine [cytosol]
   Genes: k141_141_70 or k141_79_151

172. Thiamine transport via ABC system (THMabc)
   ATP [cytosol] + H2O [cytosol] + Thiamin [extracellular space] -> ADP [cytosol] + H+ [cytosol] + Phosphate [cytosol] + Thiamin [cytosol]
   Genes: k141_48_283

173. L threonine reversible transport via proton symport (THRt2r)
   H+ [extracellular space] + L-Threonine [extracellular space] -> H+ [cytosol] + L-Threonine [cytosol]
   Genes: k141_137_39

174. Trehalose  transport via ABC system (TREabc)
   ATP [cytosol] + H2O [cytosol] + Trehalose [extracellular space] -> ADP [cytosol] + H+ [cytosol] + Phosphate [cytosol] + Trehalose [cytosol]
   Genes: (k141_152_115 and k141_152_117) or (k141_77_624 and k141_77_630)

175. Trehalose transport via PEP:Pyr PTS (TREpts), EC 2.7.1.69
   Phosphoenolpyruvate [cytosol] + Trehalose [extracellular space] -> Pyruvate [cytosol] + Alpha,alpha'-Trehalose 6-phosphate [cytosol]
   Genes: (k141_137_12 and k141_79_168) or (k141_142_82 and k141_77_263) or (k141_18_187 and k141_79_168)

176. L tryptophan reversible transport via proton symport (TRPt2r)
   H+ [extracellular space] + L-Tryptophan [extracellular space] -> H+ [cytosol] + L-Tryptophan [cytosol]
   Genes: k141_137_39 or k141_146_194

177. Thiosulfate transport via ABC system (TSULabc), EC 3.6.3.25
   ATP [cytosol] + H2O [cytosol] + Thiosulfate [extracellular space] -> ADP [cytosol] + H+ [cytosol] + Phosphate [cytosol] + Thiosulfate [cytosol]
   Genes: (k141_146_152 and k141_48_227) or (k141_146_152 and k141_79_174) or (k141_48_227 and k141_48_228) or (k141_48_228 and k141_79_174) or (k141_46_54 and k141_79_173 and k141_79_174 and k141_79_175)

178. Tetradecanoate transport via proton symport (TTDCAt2pp)
   H+ [periplasm] + Tetradecanoate (n-C14:0) [periplasm] -> H+ [cytosol] + Tetradecanoate (n-C14:0) [cytosol]
   Genes: k141_79_110

179. Tetracyline/H+ Antiport (TTRCYCtm)
   H+ [extracellular space] + Tetracycline [cytosol] -> H+ [cytosol] + Tetracycline [extracellular space]
   Genes: k141_77_216

180. L tyrosine reversible transport via proton symport (TYRt2r)
   H+ [extracellular space] + L-Tyrosine [extracellular space] -> H+ [cytosol] + L-Tyrosine [cytosol]
   Genes: k141_137_39 or k141_146_194

181. Urate permease (URATEt_1)
   H+ [extracellular space] + Urate [extracellular space] -> H+ [cytosol] + Urate [cytosol]
   Genes: k141_113_81

182. Uracil transport in via proton symport (URAt2)
   H+ [extracellular space] + Uracil [extracellular space] -> H+ [cytosol] + Uracil [cytosol]
   Genes: k141_113_81 or k141_48_9 or k141_77_176 or k141_79_227

183. L-valine transport via ABC system (VALabc)
   ATP [cytosol] + H2O [cytosol] + L-Valine [extracellular space] -> ADP [cytosol] + H+ [cytosol] + Phosphate [cytosol] + L-Valine [cytosol]
   Genes: k141_48_272 or k141_77_129 or k141_94_109 or k141_94_110 or (k141_64_73 and k141_64_74 and k141_64_75 and k141_64_76)

184. L valine reversible transport via proton symport (VALt2r)
   H+ [extracellular space] + L-Valine [extracellular space] -> H+ [cytosol] + L-Valine [cytosol]
   Genes: k141_105_102

185. Xanthine transport in via proton symport (XANt2)
   H+ [extracellular space] + Xanthine [extracellular space] -> H+ [cytosol] + Xanthine [cytosol]
   Genes: k141_113_81 or k141_113_86 or k141_18_113

186. Xylotriose ABC transport (XYL3abc)
   ATP [cytosol] + H2O [cytosol] + Xylotriose [extracellular space] -> ADP [cytosol] + H+ [cytosol] + Phosphate [cytosol] + Xylotriose [cytosol]
   Genes: k141_77_612

187. Oligo-xylan ABC transport (XYLANabc)
   ATP [cytosol] + H2O [cytosol] + Xylan (4 backbone units, 1 glcur side chain) [extracellular space] -> ADP [cytosol] + H+ [cytosol] + Phosphate [cytosol] + Xylan (4 backbone units, 1 glcur side chain) [cytosol]
   Genes: k141_77_612 or (k141_141_55 and k141_18_2 and k141_18_3 and k141_18_6 and k141_77_485)

188. Xylobiose ABC transport (XYLBabc)
   ATP [cytosol] + H2O [cytosol] + Xylobiose [extracellular space] -> ADP [cytosol] + H+ [cytosol] + Phosphate [cytosol] + Xylobiose [cytosol]
   Genes: k141_77_612

189. D-xylose transport via ABC system (XYLabc)
   ATP [cytosol] + H2O [cytosol] + D-Xylose [extracellular space] -> ADP [cytosol] + H+ [cytosol] + Phosphate [cytosol] + D-Xylose [cytosol]
   Genes: k141_77_612 or (k141_18_214 and k141_28_21) or (k141_141_55 and k141_18_2 and k141_18_3 and k141_18_6 and k141_77_485)

190. D-xylose transport in via proton symport (XYLt2)
   H+ [extracellular space] + D-Xylose [extracellular space] -> H+ [cytosol] + D-Xylose [cytosol]
   Genes: k141_113_108 or k141_113_26

191. Facilitated diffusion (r0963)
   Folate [extracellular space] -> Folate [cytosol]
   Genes: k141_113_42

192. Acetoin transport via ABC system (ACTNabc)
   R Acetoin [extracellular space] + ATP [cytosol] + H2O [cytosol] -> R Acetoin [cytosol] + ADP [cytosol] + H+ [cytosol] + Phosphate [cytosol]
   Genes: k141_77_279 or (k141_48_257 and k141_77_5)

193. Acetoin efflux  via ABC system (ACTNabc1)
   R Acetoin [cytosol] + ATP [cytosol] + H2O [cytosol] -> R Acetoin [extracellular space] + ADP [cytosol] + H+ [cytosol] + Phosphate [cytosol]
   Genes: k141_48_257 and k141_77_5

194. Arginineornithine antiporter (ARGORNt3)
   L-Arginine [extracellular space] + L Ornithine [cytosol] <-> L-Arginine [cytosol] + L Ornithine [extracellular space]
   Genes: k141_142_65

195. Ornithine transport in via proton symport (ORNt2)
   H+ [extracellular space] + L Ornithine [extracellular space] -> H+ [cytosol] + L Ornithine [cytosol]
   Genes: k141_142_65

196. Cadminum transport out via antiport (CD2t4)
   Cadmium [cytosol] + H+ [extracellular space] + Potassium [extracellular space] -> Cadmium [extracellular space] + H+ [cytosol] + Potassium [cytosol]
   Genes: k141_48_215

197. Potassium transport via uniport (facilitated diffusion) (Kt1)
   Potassium [extracellular space] <-> Potassium [cytosol]
   Genes: k141_77_490

198. NAKtr
   Potassium [cytosol] + Sodium [extracellular space] -> Potassium [extracellular space] + Sodium [cytosol]
   Genes: k141_105_26

199. Potassium ABC transporter (Kabc), EC 3.6.3.10, 3.6.3.12
   ATP [cytosol] + H2O [cytosol] + Potassium [extracellular space] -> ADP [cytosol] + H+ [cytosol] + Potassium [cytosol] + Phosphate [cytosol]
   Genes: k141_48_167 or k141_48_168 or (k141_48_167 and k141_48_168) or (k141_48_166 and k141_48_167 and k141_48_168)

200. Ammonium transport out via K+ antiport (NH4t4)
   Potassium [cytosol] + Ammonium [extracellular space] -> Potassium [extracellular space] + Ammonium [cytosol]
   Genes: k141_105_52

201. Zinc transport out via antiport (ZN2t4)
   H+ [extracellular space] + Potassium [extracellular space] + Zinc [cytosol] -> H+ [cytosol] + Potassium [cytosol] + Zinc [extracellular space]
   Genes: k141_48_215

202. Zinc transport via ABC system (ZNabc), EC 3.6.3.5
   ATP [cytosol] + H2O [cytosol] + Zinc [extracellular space] -> ADP [cytosol] + H+ [cytosol] + Phosphate [cytosol] + Zinc [cytosol]
   Genes: k141_142_353 or k141_64_59 or k141_77_357 or (k141_142_353 and k141_142_354) or (k141_142_353 and k141_61_43) or (k141_142_353 and k141_77_355) or (k141_142_352 and k141_142_353 and k141_77_355) or (k141_143_19 and k141_64_49 and k141_64_50 and k141_64_51 and k141_64_52)

203. Choline transport via ABC system (CHLabc)
   ATP [cytosol] + Choline [extracellular space] + H2O [cytosol] -> ADP [cytosol] + Choline [cytosol] + H+ [cytosol] + Phosphate [cytosol]
   Genes: (k141_113_296 and k141_141_103) or (k141_141_101 and k141_141_103) or (k141_141_103 and k141_141_104) or (k141_113_297 and k141_141_101 and k141_141_103)

204. T00114b (CHLabc_rev)
   ATP [cytosol] + Choline [cytosol] + H2O [cytosol] -> ADP [cytosol] + Choline [extracellular space] + H+ [cytosol] + Phosphate [cytosol]
   Genes: k141_113_296 and k141_141_103

205. Cobalt (Co+2) transport via diffusion (extracellular to cytoplasm) (COBALTt5)
   Co2+ [cytosol] <-> Co2+ [extracellular space]
   Genes: k141_107_52 or k141_46_56

206. Cobalt transport via ABC system (COabc)
   ATP [cytosol] + Co2+ [extracellular space] + H2O [cytosol] -> ADP [cytosol] + Co2+ [cytosol] + H+ [cytosol] + Phosphate [cytosol]
   Genes: k141_141_22 or k141_48_283 or (k141_113_42 and k141_146_213) or (k141_143_19 and k141_64_49 and k141_64_50 and k141_64_51 and k141_64_52)

207. Copper transport via ABC system (Cuabc), EC 3.6.3.4
   ATP [cytosol] + Copper [extracellular space] + H2O [cytosol] -> ADP [cytosol] + Copper [cytosol] + H+ [cytosol] + Phosphate [cytosol]
   Genes: k141_105_17

208. Copper export via ATPase (Cut1), EC 3.6.3.4
   ATP [cytosol] + Copper [cytosol] + H2O [cytosol] -> ADP [cytosol] + Copper [extracellular space] + H+ [cytosol] + Phosphate [cytosol]
   Genes: k141_105_17

209. LACLt2
   L-Lactate [extracellular space] <-> L-Lactate [cytosol]
   Genes: k141_18_64

210. L LACt3 (L_LACt3)
   H+ [extracellular space] + L-Lactate [cytosol] -> H+ [cytosol] + L-Lactate [extracellular space]
   Genes: k141_142_24

211. Magnesium transport via ABC system (MG2abc), EC 3.6.3.2
   ATP [cytosol] + H2O [cytosol] + Magnesium [extracellular space] -> ADP [cytosol] + H+ [cytosol] + Magnesium [cytosol] + Phosphate [cytosol]
   Genes: k141_137_10

212. Magnesium transport in/out via permease (no H+) (MGt5)
   Magnesium [cytosol] <-> Magnesium [extracellular space]
   Genes: k141_107_52 or k141_46_56 or k141_64_12

213. Manganese transport via ABC system (MNabc), EC 3.6.3.35
   ATP [cytosol] + H2O [cytosol] + Manganese [extracellular space] -> ADP [cytosol] + H+ [cytosol] + Manganese [cytosol] + Phosphate [cytosol]
   Genes: k141_142_353 or k141_152_78 or (k141_77_356 and k141_77_357) or (k141_142_353 and k141_77_356 and k141_77_358) or (k141_48_223 and k141_77_355 and k141_77_358)

214. T0034b (MNabc_rev), EC 3.6.3.35
   ATP [cytosol] + H2O [cytosol] + Manganese [cytosol] -> ADP [cytosol] + H+ [cytosol] + Manganese [extracellular space] + Phosphate [cytosol]
   Genes: k141_142_354

215. Manganese transport in via proton symport (MNt2)
   H+ [extracellular space] + Manganese [extracellular space] -> H+ [cytosol] + Manganese [cytosol]
   Genes: k141_79_150

216. Mn2t
   2 H+ [extracellular space] + Manganese [cytosol] -> 2 H+ [cytosol] + Manganese [extracellular space]
   Genes: k141_79_150

217. Molybdate transport via ABC system (MOBDabc), EC 3.6.3.29
   ATP [cytosol] + H2O [cytosol] + Molybdate [extracellular space] -> ADP [cytosol] + H+ [cytosol] + Molybdate [cytosol] + Phosphate [cytosol]
   Genes: k141_48_227 or k141_48_228 or (k141_146_152 and k141_48_227) or (k141_146_152 and k141_79_174) or (k141_48_226 and k141_48_227) or (k141_48_227 and k141_48_228) or (k141_48_228 and k141_79_174) or (k141_48_226 and k141_48_227 and k141_48_228)

218. T06232b (MOBDabc_rev), EC 3.6.3.29
   ATP [cytosol] + H2O [cytosol] + Molybdate [cytosol] -> ADP [cytosol] + H+ [cytosol] + Molybdate [extracellular space] + Phosphate [cytosol]
   Genes: k141_48_227

219. Nickel transport via ABC system (NIabc), EC 3.6.3.24
   ATP [cytosol] + H2O [cytosol] + Nickel [extracellular space] -> ADP [cytosol] + H+ [cytosol] + Nickel [cytosol] + Phosphate [cytosol]
   Genes: k141_146_290 or (k141_141_55 and k141_64_50 and k141_77_613) or (k141_48_293 and k141_64_49 and k141_64_50 and k141_64_52) or (k141_143_19 and k141_64_49 and k141_64_50 and k141_64_51 and k141_64_52)

220. Nickel transport in/out via permease(noH+) (NIt5)
   Nickel [cytosol] <-> Nickel [extracellular space]
   Genes: k141_107_52

221. Nitrite transport in via proton symport, reversible (NO2t2r)
   H+ [extracellular space] + Nitrite [extracellular space] -> H+ [cytosol] + Nitrite [cytosol]
   Genes: k141_64_154 or k141_77_459

222. Nitrite transport out via proton antiport (NO2t3)
   H+ [extracellular space] + Nitrite [cytosol] -> H+ [cytosol] + Nitrite [extracellular space]
   Genes: k141_64_154

223. D-ribose transport via ABC system (RIBabc), EC 3.6.3.17
   ATP [cytosol] + H2O [cytosol] + D-Ribose [extracellular space] -> ADP [cytosol] + H+ [cytosol] + Phosphate [cytosol] + D-Ribose [cytosol]
   Genes: k141_77_624 or (k141_18_214 and k141_18_215) or (k141_77_624 and k141_77_630) or (k141_152_117 and k141_64_78 and k141_64_80) or (k141_152_40 and k141_18_27 and k141_28_21) or (k141_18_214 and k141_18_215 and k141_18_216) or (k141_18_213 and k141_18_214 and k141_18_215 and k141_18_216)

224. D ribose transport out via ABC system (RIBabc1)
   ATP [cytosol] + H2O [cytosol] + D-Ribose [cytosol] -> ADP [cytosol] + H+ [cytosol] + Phosphate [cytosol] + D-Ribose [extracellular space]
   Genes: k141_18_213 or (k141_18_213 and k141_18_214 and k141_18_215 and k141_18_216)